Butirosin and neomycin biosynthesis in Azorhizobium caulinodans (strain ATCC 43989 / DSM 5975 / ORS 571)
Subsystem of Path2Models BMID000000140621, a genome-scale metabolic model of Azorhizobium caulinodans (strain ATCC 43989 / DSM 5975 / ORS 571). It holds 3 reactions and 3 genes.
The model assigns no subsystems; reactions are grouped by the KEGG pathway of their KEGG reaction, so a group may be only a fragment of its pathway. Arrows are two-way because the pipeline did not curate directions.

1. ATP:D-glucose 6-phosphotransferase (MNXR2720_i), EC 2.7.1.1, 2.7.1.2
   H(+) + beta-D-glucose 6-phosphate(2-) + ADP <-> ATP + D-glucopyranose  (intracellular)
   Genes: AZC_4599
   KEGG R00299

2. FMNH2:NADP+ oxidoreductase (MNXR55424_i), EC 1.5.1.-, 1.5.1.29, 1.5.1.38, 1.5.1.39
   2 H(+) + flavin mononucleotide + NADPH <-> FMNH2 + NADP(+)  (intracellular)
   Genes: MetaCyc_GJF3_3213_MONOMER
   KEGG R05706

3. FMNH2:NAD+ oxidoreductase (MNXR55427_i), EC 1.5.1.-, 1.5.1.29, 1.5.1.39, 1.5.1.41, 1.5.1.42
   2 H(+) + NADH(2-) + flavin mononucleotide <-> FMNH2 + NAD(+)  (intracellular)
   Genes: MetaCyc_GJF3_114_MONOMER
   KEGG R05705

Genes: AZC_4599, MetaCyc_GJF3_3213_MONOMER, MetaCyc_GJF3_114_MONOMER